One subsystem of Lactobacillus paracasei subsp. paracasei Lpp225 (Tjmoutinho/Lactobacillus), a genome-scale metabolic model of Lacticaseibacillus paracasei subsp. paracasei Lpp225: 4 reactions and 7 genes.
The model file names no subsystems; reactions are grouped by the subsystem or pathway that their identifiers have in BiGG, VMH, KEGG or MetaCyc, so a group may be only a fragment of its pathway.

1. Sedoheptulose 1,7-bisphosphate D-glyceraldehyde-3-phosphate-lyase, EC 4.1.2.-, 4.1.2.13
   Sedoheptulose 1,7-bisphosphate <-> Glycerone-phosphate + D-Erythrose4-phosphate  (cytosol)
   Genes: 1256225_._3_._peg_._1492 or 1256225_._3_._peg_._597

2. D-Fructose 6-phosphate:D-glyceraldehyde-3-phosphate glycolaldehyde transferase, EC 2.2.1.1
   D-fructose-6-phosphate + Glyceraldehyde3-phosphate <-> D-Xylulose5-phosphate + D-Erythrose4-phosphate  (cytosol)
   Genes: 1256225_._3_._peg_._1723 or 1256225_._3_._peg_._1724

3. Sedoheptulose 1,7-bisphosphate 1-phosphohydrolase, EC 3.1.3.11, 3.1.3.37
   H2O + Sedoheptulose 1,7-bisphosphate -> Phosphate + Sedoheptulose7-phosphate  (cytosol)
   Genes: 1256225_._3_._peg_._328

4. D-fructose-6-phosphate D-erythrose-4-phosphate-lyase (adding phosphate; acetyl-phosphate-forming), EC 4.1.2.22
   Phosphate + D-fructose-6-phosphate -> H2O + Acetylphosphate + D-Erythrose4-phosphate  (cytosol)
   Genes: 1256225_._3_._peg_._1502 or 1256225_._3_._peg_._1741

Genes: 1256225_._3_._peg_._1492, 1256225_._3_._peg_._597, 1256225_._3_._peg_._328, 1256225_._3_._peg_._1502, 1256225_._3_._peg_._1741, 1256225_._3_._peg_._1723, 1256225_._3_._peg_._1724

Subsystem: Carbon fixation in photosynthetic organisms